# Methane metabolism - Lacticaseibacillus paracasei N1115
KEGG pathway lpq00680
Organism: Lacticaseibacillus paracasei N1115 (Prokaryotes > Bacteria > Bacilli > Lacticaseibacillus)
The steps and any description are KEGG's general ones. This genome's genes are matched to them by orthology.
Class: Metabolism > Energy metabolism

Methane is metabolized principally by methanotrophs and methanogens in the global carbon cycle. Methanotrophs consume methane as the only source of carbon, while methanogens produce methane as a metabolic byproduct. Methylotrophs, which are microorganisms that can obtain energy for growth by oxidizing one-carbon compounds, such as methanol and methane, are situated between methanotrophs and methanogens. Methanogens can obtain energy for growth by converting a limited number of substrates to methane under anaerobic conditions. Three types of methanogenic pathways are known: CO2 to methane, methanol to methane, and acetate to methane. Methanogens use 2-mercaptoethanesulfonate (CoM; coenzyme M) as the terminal methyl carrier in methanogenesis and have four enzymes for CoM biosynthesis. Coenzyme B-Coenzyme M heterodisulfide reductase (Hdr), requiring for the final reaction steps of methanogenic pathway, is divided into two types: cytoplasmic HdrABC in most methanogens and membrane-bound HdrED in Methanosarcina species. In methanotrophs and methyltrophs methane is oxidized to form formaldehyde, which is at the diverging point for further oxidation to CO2 for energy source and assimilation for biosynthesis. There are three pathways that convert formaldehyde to C2 or C3 compounds: serine pathway, ribulose monophosphate pathway, and xylulose monophosphate pathway. The first two pathways are found in prokaryotes and the third is found in yeast. As a special case of methylotrophs, various amines can be used as carbon sources in trimethylamine metabolism.

Formaldehyde assimilation, ribulose monophosphate pathway (module M00345, complete in this genome):
1. D-Ribulose 5-phosphate + Formaldehyde <=> D-arabino-Hex-3-ulose 6-phosphate (R05338, EC 4.1.2.43). Catalysed by 3-hexulose-6-phosphate synthase: AF91_01140.
2. D-arabino-Hex-3-ulose 6-phosphate <=> D-Fructose 6-phosphate (R05339, EC 5.3.1.27). Catalysed by 6-phospho-3-hexuloisomerase: AF91_01145.
3. D-Fructose 6-phosphate => D-Fructose 1,6-bisphosphate. ATP + D-Fructose 6-phosphate <=> ADP + D-Fructose 1,6-bisphosphate (R00756, EC 2.7.1.11). Catalysed by 6-phosphofructokinase 1: AF91_07065.
4. D-Fructose 1,6-bisphosphate <=> D-Glyceraldehyde 3-phosphate. D-Fructose 1,6-bisphosphate <=> Glycerone phosphate + D-Glyceraldehyde 3-phosphate (R01068, EC 4.1.2.13). Catalysed by fructose-bisphosphate aldolase, class II: AF91_01425, AF91_01065.

Further reactions:
  Glycine => L-Serine. 5,10-Methylenetetrahydrofolate + Glycine + H2O <=> Tetrahydrofolate + L-Serine (R00945, EC 2.1.2.1). Catalysed by glycine hydroxymethyltransferase: glyA (AF91_08095).
  2-Phospho-D-glycerate <=> Phosphoenolpyruvate. 2-Phospho-D-glycerate <=> Phosphoenolpyruvate + H2O (R00658, EC 4.2.1.11). Catalysed by enolase 1/2/3: eno (AF91_09065).
  Acetate <=> Acetyl phosphate. ATP + Acetate <=> ADP + Acetyl phosphate (R00315, EC 2.7.2.1). Catalysed by acetate kinase: AF91_00070, AF91_02895.
  Acetyl phosphate <=> Acetyl-CoA. Acetyl-CoA + Orthophosphate <=> CoA + Acetyl phosphate (R00230, EC 2.3.1.8). Catalysed by phosphate acetyltransferase: eutD (AF91_08930).
  D-Fructose 1,6-bisphosphate => D-Fructose 6-phosphate. D-Fructose 1,6-bisphosphate + H2O <=> D-Fructose 6-phosphate + Orthophosphate (R00762, EC 3.1.3.11). Catalysed by fructose-1,6-bisphosphatase III: AF91_03565.
  L-Serine => 5,10-Methylenetetrahydromethanopterin. L-Serine + 5,6,7,8-Tetrahydromethanopterin <=> 5,10-Methylenetetrahydromethanopterin + Glycine + H2O (R09099, EC 2.1.2.1). Catalysed by glycine hydroxymethyltransferase: glyA.
  2-Phospho-D-glycerate <=> 3-Phospho-D-glycerate (R01518, EC 5.4.2.11). Catalysed by 2,3-bisphosphoglycerate-dependent phosphoglycerate mutase: AF91_03090, AF91_11615, AF91_05380.

Modules complete in this genome:
  Formaldehyde assimilation, ribulose monophosphate pathway (M00345)
